Reactions with no subsystem in an organism or community that the file does not name (part 3 of 17)
Subsystem of temp_beforeGIMME (diCenzo-Lab/011_2023_Soybean_FBA), a genome-scale metabolic model of an organism or community that the file does not name. It holds 2411 reactions and 8792 genes.

259. Leave_R_ISOCITDEH-RXN_c
   Leave_NADP + Leave_THREO-DS-ISO-CITRATE -> Leave_2-KETOGLUTARATE + Leave_CARBON-DIOXIDE + Leave_NADPH  (cytosol)
   Genes: Leave_GN7V-41191 or Leave_GN7V-41964 or Leave_GN7V-49349 or Leave_GN7V-50896 or Leave_GN7V-54368 or Leave_GN7V-59138

260. Leave_R_BRANCHED-CHAINAMINOTRANSFERVAL-RXN_c
   Leave_2-KETOGLUTARATE + Leave_VAL -> Leave_2-KETO-ISOVALERATE + Leave_GLT  (cytosol)
   Genes: Leave_GN7V-55135 or Leave_GN7V-61045

261. Leave_R_RXN-12878_c
   Leave_GLT + 2 Leave_Oxidized-ferredoxins + Leave_WATER -> Leave_2-KETOGLUTARATE + Leave_AMMONIUM + 2 Leave_PROTON + 2 Leave_Reduced-ferredoxins  (cytosol)
   Genes: Leave_GN7V-61857 or Leave_GN7V-43205

262. Leave_R_RXN-3541_c
   4 Leave_ASCORBATE + Leave_OXYGEN-MOLECULE + 4 Leave_PROTON -> 4 Leave_CPD-318 + 2 Leave_WATER  (cytosol)
   Genes: Leave_GN7V-57447 or Leave_GN7V-64865 or Leave_GN7V-65132 or Leave_GN7V-65763 or Leave_GN7V-67081 or Leave_GN7V-41165 or Leave_GN7V-43327 or Leave_GN7V-44413 or Leave_GN7V-44943 or Leave_GN7V-46078 or Leave_GN7V-46284 or Leave_GN7V-46719 or Leave_GN7V-46888 or Leave_GN7V-47961 or Leave_GN7V-48323 or Leave_GN7V-50015 or Leave_GN7V-50126 or Leave_GN7V-50339 or Leave_GN7V-50827 or Leave_GN7V-51494 or Leave_GN7V-54886 or Leave_GN7V-56941 or Leave_GN7V-57451 or Leave_GN7V-58255 or Leave_GN7V-58366 or Leave_GN7V-58802 or Leave_GN7V-59112 or Leave_GN7V-59662 or Leave_GN7V-60330 or Leave_GN7V-61726 or Leave_GN7V-62304

263. Leave_R_ADENOSINETRIPHOSPHATASE-RXN_c
   Leave_ATP + Leave_WATER -> Leave_ADP + Leave_PROTON + Leave_Pi  (cytosol)
   Genes: Leave_GN7V-45860 or Leave_GN7V-61299 or Leave_GN7V-61016 or Leave_GN7V-63180 or Leave_GN7V-52429 or Leave_GN7V-46257 or Leave_GN7V-52329 or Leave_GN7V-58342 or Leave_GN7V-52261 or Leave_GN7V-42350 or Leave_GN7V-45486 or Leave_GN7V-51358 or Leave_GN7V-56381 or Leave_GN7V-57134 or Leave_GN7V-62373 or Leave_GN7V-49600 or Leave_GN7V-43097 or Leave_GN7V-42922 or Leave_GN7V-48795 or Leave_GN7V-60264 or Leave_GN7V-41991 or Leave_GN7V-47803 or Leave_GN7V-41442 or Leave_GN7V-41549 or Leave_GN7V-41083 or Leave_GN7V-53186 or Leave_GN7V-53711 or Leave_GN7V-64616 or Leave_GN7V-64672 or Leave_GN7V-64808 or Leave_GN7V-65162 or Leave_GN7V-65203 or Leave_GN7V-65364 or Leave_GN7V-65432 or Leave_GN7V-65498 or Leave_GN7V-65579 or Leave_GN7V-65852 or Leave_GN7V-66317 or Leave_GN7V-66394 or Leave_GN7V-66500 or Leave_GN7V-66549 or Leave_GN7V-66731 or Leave_GN7V-66785 or Leave_GN7V-66837 or Leave_GN7V-66942 or Leave_GN7V-66952 or Leave_GN7V-66965 or Leave_GN7V-67129 or Leave_GN7V-67203 or Leave_GN7V-67288 or Leave_GN7V-46515

264. Leave_R_RXN-7401_c
   Leave_CPD-1825 + Leave_PROTON + Leave_UTP -> Leave_CPD-12513 + Leave_PPI  (cytosol)
   Genes: Leave_GN7V-61156 or Leave_GN7V-58655

265. Leave_R_UDP-ARABINOSE-4-EPIMERASE-RXN_c
   Leave_CPD-12513 -> Leave_UDP-D-XYLOSE  (cytosol)
   Genes: Leave_GN7V-51861 or Leave_GN7V-44486 or Leave_GN7V-48770 or Leave_GN7V-63619 or Leave_GN7V-53848 or Leave_GN7V-48594 or Leave_GN7V-64964

266. Leave_R_RXN-9104_c
   Leave_UDP-D-XYLOSE -> Leave_PROTON + Leave_UDP + Leave_XYLAN  (cytosol)
   Genes: Leave_GN7V-45341 or Leave_GN7V-44736 or Leave_GN7V-60189 or Leave_GN7V-44189 or Leave_GN7V-56954 or Leave_GN7V-61783 or Leave_GN7V-51438 or Leave_GN7V-59602 or Leave_GN7V-50637 or Leave_GN7V-53323 or Leave_GN7V-52832 or Leave_GN7V-45176 or Leave_GN7V-44174 or Leave_GN7V-64639 or Leave_GN7V-64750 or Leave_GN7V-64851 or Leave_GN7V-65515 or Leave_GN7V-65524 or Leave_GN7V-66314 or Leave_GN7V-66429 or Leave_GN7V-66550 or Leave_GN7V-66721 or Leave_GN7V-66723 or Leave_GN7V-67063 or Leave_GN7V-47195

267. Leave_R_RXN-7978-NADP_c
   Leave_CPD1F-130 + Leave_NADPH + Leave_OXYGEN-MOLECULE + Leave_PROTON -> Leave_CPD1F-131 + Leave_NADP + Leave_WATER  (cytosol)
   Genes: Leave_GN7V-65084 or Leave_GN7V-65254 or Leave_GN7V-40637 or Leave_GN7V-42136 or Leave_GN7V-52084 or Leave_GN7V-52462 or Leave_GN7V-52835 or Leave_GN7V-55112 or Leave_GN7V-55376 or Leave_GN7V-55781 or Leave_GN7V-59812 or Leave_GN7V-62904 or Leave_GN7V-64166

268. Leave_R_GLUTATHIONE-REDUCT-NADPH-RXN_c
   2 Leave_GLUTATHIONE + Leave_NADP -> Leave_NADPH + Leave_OXIDIZED-GLUTATHIONE + Leave_PROTON  (cytosol)
   Genes: Leave_GN7V-65802 or Leave_GN7V-67290 or Leave_GN7V-43768 or Leave_GN7V-49552 or Leave_GN7V-51135 or Leave_GN7V-58185 or Leave_GN7V-60196

269. Leave_R_RXN-8772_c
   Leave_L-ARABINOSE + Leave_NADPH + Leave_PROTON -> Leave_L-ARABITOL + Leave_NADP  (cytosol)

270. Leave_R_L-ARABINITOL-4-DEHYDROGENASE-RXN_c
   Leave_L-ARABITOL + Leave_NAD -> Leave_L-XYLULOSE + Leave_NADH + Leave_PROTON  (cytosol)

271. Leave_R_RXN-9944_c
   Leave_Ox-Thioredoxin + 2 Leave_PROTON + 2 Leave_Reduced-ferredoxins -> 2 Leave_Oxidized-ferredoxins + Leave_Red-Thioredoxin  (cytosol)
   Genes: Leave_GN7V-66867 or Leave_GN7V-67232 or Leave_GN7V-52955 or Leave_GN7V-60871

272. Leave_R_THIOREDOXIN-REDUCT-NADPH-RXN_c
   Leave_NADP + Leave_Red-Thioredoxin -> Leave_NADPH + Leave_Ox-Thioredoxin + Leave_PROTON  (cytosol)
   Genes: Leave_GN7V-64635 or Leave_GN7V-64636 or Leave_GN7V-64666 or Leave_GN7V-64676 or Leave_GN7V-64686 or Leave_GN7V-64719 or Leave_GN7V-64796 or Leave_GN7V-64841 or Leave_GN7V-64945 or Leave_GN7V-64950 or Leave_GN7V-64988 or Leave_GN7V-65030 or Leave_GN7V-65094 or Leave_GN7V-65101 or Leave_GN7V-65148 or Leave_GN7V-65172 or Leave_GN7V-65214 or Leave_GN7V-65273 or Leave_GN7V-65547 or Leave_GN7V-65633 or Leave_GN7V-65636 or Leave_GN7V-65643 or Leave_GN7V-65802 or Leave_GN7V-65932 or Leave_GN7V-66185 or Leave_GN7V-66237 or Leave_GN7V-66247 or Leave_GN7V-66304 or Leave_GN7V-66342 or Leave_GN7V-66343 or Leave_GN7V-66425 or Leave_GN7V-66467 or Leave_GN7V-66568 or Leave_GN7V-66581 or Leave_GN7V-66756 or Leave_GN7V-66969 or Leave_GN7V-66972 or Leave_GN7V-66975 or Leave_GN7V-66977 or Leave_GN7V-66980 or Leave_GN7V-67137 or Leave_GN7V-67183 or Leave_GN7V-67243 or Leave_GN7V-67259 or Leave_GN7V-67285 or Leave_GN7V-49442 or Leave_GN7V-55616 or Leave_GN7V-58351 or Leave_GN7V-63644 or Leave_GN7V-64289

273. Leave_R_TRANS-CINNAMATE-4-MONOOXYGENASE-RXN_c
   Leave_CPD-674 + Leave_NADPH + Leave_OXYGEN-MOLECULE + Leave_PROTON -> Leave_COUMARATE + Leave_NADP + Leave_WATER  (cytosol)
   Genes: Leave_GN7V-61551 or Leave_GN7V-46708 or Leave_GN7V-58916 or Leave_GN7V-59177

274. Leave_R_HYDROXYPYRUVATE-REDUCTASE-RXN-NADP_c
   Leave_GLYCERATE + Leave_NADP -> Leave_NADPH + Leave_OH-PYR + Leave_PROTON  (cytosol)
   Genes: Leave_GN7V-64068 or Leave_GN7V-45054 or Leave_GN7V-56462 or Leave_GN7V-64381 or Leave_GN7V-60593 or Leave_GN7V-42099 or Leave_GN7V-52671 or Leave_GN7V-41339 or Leave_GN7V-46541 or Leave_GN7V-60785 or Leave_GN7V-42787 or Leave_GN7V-65787 or Leave_GN7V-66173

275. Leave_R_RXN0-1483_c
   4 Leave_IRON(II) + Leave_OXYGEN-MOLECULE + 4 Leave_PROTON -> 4 Leave_IRON(III) + 2 Leave_WATER  (cytosol)
   Genes: Leave_GN7V-41591 or Leave_GN7V-43350 or Leave_GN7V-43379 or Leave_GN7V-45771 or Leave_GN7V-49568 or Leave_GN7V-51568 or Leave_GN7V-53833 or Leave_GN7V-54857 or Leave_GN7V-55031 or Leave_GN7V-55789 or Leave_GN7V-56301 or Leave_GN7V-59599 or Leave_GN7V-63976 or Leave_GN7V-64348

276. Leave_R_ADPREDUCT-RXN_c
   Leave_DADP + Leave_Ox-Thioredoxin + Leave_WATER -> Leave_ADP + Leave_Red-Thioredoxin  (cytosol)

277. Leave_R_AGMATINE-DEIMINASE-RXN_c
   Leave_AGMATHINE + Leave_WATER -> Leave_AMMONIUM + Leave_CPD-597  (cytosol)
   Genes: Leave_GN7V-49418

278. Leave_R_ALLANTOINASE-RXN_c
   Leave_S-ALLANTOIN + Leave_WATER -> Leave_ALLANTOATE + Leave_PROTON  (cytosol)
   Genes: Leave_GN7V-40679 or Leave_GN7V-50323 or Leave_GN7V-51072 or Leave_GN7V-52599

279. Leave_R_ALLANTOICASE-RXN_c
   Leave_ALLANTOATE + Leave_WATER -> Leave_CPD-1091 + Leave_UREA  (cytosol)

280. Leave_R_UREIDOGLYCOLATE-HYDROLASE-RXN_c
   Leave_CPD-1091 + 2 Leave_PROTON + Leave_WATER -> 2 Leave_AMMONIUM + Leave_CARBON-DIOXIDE + Leave_GLYOX  (cytosol)
   Genes: Leave_GN7V-43624 or Leave_GN7V-47325 or Leave_GN7V-60603

281. Leave_UREIDOGLYCOLATE-LYASE-RXN_c
   Leave_CPD-1091 -> Leave_GLYOX + Leave_UREA  (cytosol)

282. Leave_R_UREASE-RXN_c
   2 Leave_PROTON + Leave_UREA + Leave_WATER -> 2 Leave_AMMONIUM + Leave_CARBON-DIOXIDE  (cytosol)
   Genes: Leave_GN7V-47082 or Leave_GN7V-56355 or Leave_GN7V-60414

283. TSR_ALLANTOATE
   Leave_ALLANTOATE + 0.25 Leave_ATP + 0.25 Root_ATP -> 0.25 Leave_ADP + 0.25 Leave_PROTON + 0.25 Leave_Pi + 0.25 Root_ADP + Root_ALLANTOATE + 0.25 Root_PROTON + 0.25 Root_Pi  (cytosol)

284. Leave_R_RXN0-5224_c
   Leave_HCO3 + Leave_PROTON -> Leave_CARBON-DIOXIDE + Leave_WATER  (cytosol)

285. Leave_R_APYRASE-RXN_c
   Leave_ATP + 2 Leave_WATER -> Leave_AMP + 2 Leave_PROTON + 2 Leave_Pi  (cytosol)
   Genes: Leave_GN7V-45860 or Leave_GN7V-61299 or Leave_GN7V-61016 or Leave_GN7V-63180 or Leave_GN7V-52817 or Leave_GN7V-43746 or Leave_GN7V-52917

286. Leave_R_SAMDECARB-RXN_c
   Leave_PROTON + Leave_S-ADENOSYLMETHIONINE -> Leave_CARBON-DIOXIDE + Leave_S-ADENOSYLMETHIONINAMINE  (cytosol)
   Genes: Leave_GN7V-40680 or Leave_GN7V-43102 or Leave_GN7V-54396 or Leave_GN7V-55877 or Leave_GN7V-56029 or Leave_GN7V-57214 or Leave_GN7V-57909 or Leave_GN7V-61051 or Leave_GN7V-63098

287. Leave_R_SPERMINE-SYNTHASE-RXN_c
   Leave_S-ADENOSYLMETHIONINAMINE + Leave_SPERMIDINE -> Leave_5-METHYLTHIOADENOSINE + Leave_PROTON + Leave_SPERMINE  (cytosol)
   Genes: Leave_GN7V-58551 or Leave_GN7V-63457 or Leave_GN7V-51158 or Leave_GN7V-59795 or Leave_GN7V-56283 or Leave_GN7V-66068

288. Leave_R_SERINE--TRNA-LIGASE-RXN_c
   Leave_ATP + Leave_PROTON + Leave_SER-tRNAs + Leave_SER -> Leave_AMP + Leave_Charged-SER-tRNAs + Leave_PPI  (cytosol)
   Genes: Leave_GN7V-56926 or Leave_GN7V-44638 or Leave_GN7V-43547 or Leave_GN7V-42738

289. Leave_R_SPONTPRO-RXN_c
   Leave_L-DELTA1-PYRROLINE_5-CARBOXYLATE + Leave_PROTON + Leave_WATER -> Leave_L-GLUTAMATE_GAMMA-SEMIALDEHYDE  (cytosol)

290. Leave_R_SULFATE-ADENYLYLTRANS-RXN_c
   Leave_ATP + Leave_PROTON + Leave_SULFATE -> Leave_APS + Leave_PPI  (cytosol)
   Genes: Leave_GN7V-45513 or Leave_GN7V-49196 or Leave_GN7V-48687 or Leave_GN7V-45934

291. Leave_R_THI-P-SYN-RXN_c
   Leave_AMINO-HYDROXYMETHYL-METHYLPYRIMIDINE-PP + Leave_PROTON + Leave_THZ-P -> Leave_PPI + Leave_THIAMINE-P  (cytosol)
   Genes: Leave_GN7V-63291 or Leave_GN7V-44814 or Leave_GN7V-65539 or Leave_GN7V-66546 or Leave_GN7V-66623

292. Leave_R_RXNQT-4191_c
   Leave_THIAMINE-P + Leave_WATER -> Leave_Pi + Leave_THIAMINE  (cytosol)

293. Leave_R_PEPCARBOX-RXN_c
   Leave_OXALACETIC_ACID + Leave_Pi -> Leave_HCO3 + Leave_PHOSPHO-ENOL-PYRUVATE  (cytosol)
   Genes: Leave_GN7V-40511 or Leave_GN7V-42875 or Leave_GN7V-42956 or Leave_GN7V-42981 or Leave_GN7V-44774 or Leave_GN7V-46591 or Leave_GN7V-48672 or Leave_GN7V-49116 or Leave_GN7V-53580 or Leave_GN7V-54362 or Leave_GN7V-55737 or Leave_GN7V-57825 or Leave_GN7V-60296 or Leave_GN7V-60392 or Leave_GN7V-61034 or Leave_GN7V-63575

294. Leave_R_ACETYL-COA-CARBOXYLTRANSFER-RXN_c
   Leave_ACETYL-COA + Leave_ATP + Leave_HCO3 -> Leave_ADP + Leave_MALONYL-COA + Leave_PROTON + Leave_Pi  (cytosol)
   Genes: Leave_GN7V-45360 or Leave_GN7V-61331 or Leave_GN7V-48703 or Leave_GN7V-53174 or Leave_GN7V-42384 or Leave_GN7V-64177 or Leave_GN7V-63156 or Leave_GN7V-44892 or Leave_GN7V-62788 or Leave_GN7V-42756 or Leave_GN7V-54808 or Leave_GN7V-41209 or Leave_GN7V-58839 or Leave_GN7V-46696 or Leave_GN7V-64824 or Leave_GN7V-65108 or Leave_GN7V-66203 or Leave_GN7V-66686 or Leave_GN7V-66858 or Leave_GN7V-66982

295. Leave_R_RXN-4703_c
   Leave_CPD-4563 + Leave_MALONYL-COA -> Leave_CO-A + Leave_CPD-4564  (cytosol)
   Genes: Leave_GN7V-64511 or Leave_GN7V-52132 or Leave_GN7V-45443 or Leave_GN7V-57374 or Leave_GN7V-50962 or Leave_GN7V-50766 or Leave_GN7V-62573 or Leave_GN7V-56563 or Leave_GN7V-50484 or Leave_GN7V-55367 or Leave_GN7V-42965 or Leave_GN7V-41986 or Leave_GN7V-60524 or Leave_GN7V-59261

296. Leave_R_RXN-4704_c
   Leave_CPD-4564 + Leave_WATER -> Leave_CPD-4563 + Leave_MALONATE + Leave_PROTON  (cytosol)

297. Leave_R_THREONINE--TRNA-LIGASE-RXN_c
   Leave_ATP + Leave_PROTON + Leave_THR-tRNAs + Leave_THR -> Leave_AMP + Leave_Charged-THR-tRNAs + Leave_PPI  (cytosol)
   Genes: Leave_GN7V-64580 or Leave_GN7V-45962 or Leave_GN7V-54521 or Leave_GN7V-55657 or Leave_GN7V-63665

298. Leave_R_TRYPTOPHAN--TRNA-LIGASE-RXN_c
   Leave_ATP + Leave_PROTON + Leave_TRP-tRNAs + Leave_TRP -> Leave_AMP + Leave_Charged-TRP-tRNAs + Leave_PPI  (cytosol)
   Genes: Leave_GN7V-42404 or Leave_GN7V-49182 or Leave_GN7V-56499 or Leave_GN7V-58448

299. Leave_R_UDP-GLUCURONATE-DECARBOXYLASE-RXN_c
   Leave_PROTON + Leave_UDP-GLUCURONATE -> Leave_CARBON-DIOXIDE + Leave_UDP-D-XYLOSE  (cytosol)
   Genes: Leave_GN7V-40664 or Leave_GN7V-44636 or Leave_GN7V-45271 or Leave_GN7V-45376 or Leave_GN7V-46065 or Leave_GN7V-46578 or Leave_GN7V-48249 or Leave_GN7V-49980 or Leave_GN7V-50932 or Leave_GN7V-51211 or Leave_GN7V-51216 or Leave_GN7V-51441 or Leave_GN7V-54157 or Leave_GN7V-56714 or Leave_GN7V-57525 or Leave_GN7V-57905 or Leave_GN7V-60780 or Leave_GN7V-61490 or Leave_GN7V-62779 or Leave_GN7V-63285 or Leave_GN7V-63500 or Leave_GN7V-64043

300. Leave_R_VALINE--TRNA-LIGASE-RXN_c
   Leave_ATP + Leave_PROTON + Leave_VAL-tRNAs + Leave_VAL -> Leave_AMP + Leave_Charged-VAL-tRNAs + Leave_PPI  (cytosol)
   Genes: Leave_GN7V-65895 or Leave_GN7V-52063 or Leave_GN7V-53764 or Leave_GN7V-54596 or Leave_GN7V-59146 or Leave_GN7V-61830

301. TSR_PROTON
   0.25 Leave_ATP + 0.75 Leave_PROTON + 0.25 Root_ATP -> 0.25 Leave_ADP + 0.25 Leave_Pi + 0.25 Root_ADP + 1.25 Root_PROTON + 0.25 Root_Pi  (cytosol)

302. Leave_R_RXNQT-4141_c
   Leave_GDP-L-GALACTOSE + Leave_Pi -> Leave_CPDQT-4 + Leave_GDP + Leave_PROTON  (cytosol)
   Genes: Leave_GN7V-42813 or Leave_GN7V-53190 or Leave_GN7V-53871 or Leave_GN7V-60188

303. Root_R_ATP-CITRATE-PRO-S--LYASE-RXN_c
   Root_ACETYL-COA + Root_ADP + Root_OXALACETIC_ACID + Root_Pi -> Root_ATP + Root_CIT + Root_CO-A  (cytosol)
   Genes: Root_GN7V-40936 or Root_GN7V-45274 or Root_GN7V-48631 or Root_GN7V-53058 or Root_GN7V-53768 or Root_GN7V-57385 or Root_GN7V-58292 or Root_GN7V-59896 or Root_GN7V-60578 or Root_GN7V-62431 or Root_GN7V-63846

304. TRS_AMMONIUM
   0.25 Leave_ATP + Root_AMMONIUM + 0.25 Root_ATP -> 0.25 Leave_ADP + Leave_AMMONIUM + 0.25 Leave_PROTON + 0.25 Leave_Pi + 0.25 Root_ADP + 0.25 Root_PROTON + 0.25 Root_Pi  (cytosol)

305. Root_R_RXN-10862_c
   Root_ADP + Root_WATER -> Root_AMP + Root_PROTON + Root_Pi  (cytosol)
   Genes: Root_GN7V-45860 or Root_GN7V-61299 or Root_GN7V-61016 or Root_GN7V-63180 or Root_GN7V-52817 or Root_GN7V-43746 or Root_GN7V-52917

306. Root_R_ADENPRIBOSYLTRAN-RXN_c
   Root_AMP + Root_PPI -> Root_ADENINE + Root_PRPP  (cytosol)
   Genes: Root_GN7V-58410 or Root_GN7V-58369 or Root_GN7V-57701 or Root_GN7V-63208 or Root_GN7V-44091 or Root_GN7V-61966 or Root_GN7V-46845 or Root_GN7V-60599 or Root_GN7V-59032 or Root_GN7V-59403 or Root_GN7V-41294 or Root_GN7V-65785 or Root_GN7V-65867 or Root_GN7V-67018

307. Root_R_ADENYL-KIN-RXN_c
   Root_AMP + Root_ATP -> 2 Root_ADP  (cytosol)
   Genes: Root_GN7V-66511 or Root_GN7V-42186 or Root_GN7V-42576 or Root_GN7V-43034 or Root_GN7V-43101 or Root_GN7V-43222 or Root_GN7V-45076 or Root_GN7V-46322 or Root_GN7V-46627 or Root_GN7V-47378 or Root_GN7V-47649 or Root_GN7V-47889 or Root_GN7V-56104 or Root_GN7V-58443 or Root_GN7V-58456 or Root_GN7V-60018 or Root_GN7V-62314 or Root_GN7V-63430 or Root_GN7V-63706 or Root_GN7V-64152

308. Root_R_AMP-DEAMINASE-RXN_c
   Root_AMP + Root_PROTON + Root_WATER -> Root_AMMONIUM + Root_IMP  (cytosol)
   Genes: Root_GN7V-42770 or Root_GN7V-43779 or Root_GN7V-50643 or Root_GN7V-56224 or Root_GN7V-56329 or Root_GN7V-59325 or Root_GN7V-60614

309. Root_R_ASNSYNA-RXN_c
   Root_AMMONIUM + Root_ATP + Root_L-ASPARTATE -> Root_AMP + Root_ASN + Root_PPI + Root_PROTON  (cytosol)
   Genes: Root_GN7V-64627 or Root_GN7V-65032 or Root_GN7V-45656 or Root_GN7V-47939 or Root_GN7V-52289 or Root_GN7V-53237 or Root_GN7V-56809 or Root_GN7V-60301 or Root_GN7V-62859

310. Root_R_RXN-12019_c
   Root_AMP + Root_Ox-Thioredoxin + 2 Root_PROTON + Root_SO3 -> Root_APS + Root_Red-Thioredoxin  (cytosol)
   Genes: Root_GN7V-57753 or Root_GN7V-57103 or Root_GN7V-53124

311. Root_R_ADENYLYLSULFATASE-RXN_c
   Root_APS + Root_WATER -> Root_AMP + 2 Root_PROTON + Root_SULFATE  (cytosol)
   Genes: Root_GN7V-45291 or Root_GN7V-55529 or Root_GN7V-53442 or Root_GN7V-57683 or Root_GN7V-40966 or Root_GN7V-65003 or Root_GN7V-65943 or Root_GN7V-66061 or Root_GN7V-66113 or Root_GN7V-66553 or Root_GN7V-66750

312. TRS_PROTON
   0.25 Leave_ATP + 0.25 Root_ATP + 0.75 Root_PROTON -> 0.25 Leave_ADP + 1.25 Leave_PROTON + 0.25 Leave_Pi + 0.25 Root_ADP + 0.25 Root_Pi  (cytosol)

313. TRS_Pi
   0.25 Leave_ATP + 0.25 Root_ATP + 0.75 Root_Pi -> 0.25 Leave_ADP + 0.25 Leave_PROTON + 1.25 Leave_Pi + 0.25 Root_ADP + 0.25 Root_PROTON  (cytosol)

314. Root_R_1.14.13.36-RXN_c
   Root_4-COUMAROYLQUINATE + Root_NADPH + Root_OXYGEN-MOLECULE + Root_PROTON -> Root_CAFFEOYLQUINATE + Root_NADP + Root_WATER  (cytosol)
   Genes: Root_GN7V-41511

315. Root_R_RXN-2622_c
   Root_CAFFEOYLQUINATE + Root_CO-A -> Root_CAFFEOYL-COA + Root_QUINATE  (cytosol)
   Genes: Root_GN7V-64351 or Root_GN7V-53575 or Root_GN7V-64695 or Root_GN7V-65366 or Root_GN7V-65445 or Root_GN7V-65910

316. Root_R_CAFFEOYL-COA-O-METHYLTRANSFERASE-RXN_c
   Root_CAFFEOYL-COA + Root_S-ADENOSYLMETHIONINE -> Root_ADENOSYL-HOMO-CYS + Root_FERULOYL-COA + Root_PROTON  (cytosol)
   Genes: Root_GN7V-62489 or Root_GN7V-66006 or Root_GN7V-43417 or Root_GN7V-44088 or Root_GN7V-49716 or Root_GN7V-55094 or Root_GN7V-55471 or Root_GN7V-56146 or Root_GN7V-56670 or Root_GN7V-58831 or Root_GN7V-60969 or Root_GN7V-61761 or Root_GN7V-62361 or Root_GN7V-63765

317. Root_R_ADENOSYLHOMOCYSTEINASE-RXN_c
   Root_ADENOSYL-HOMO-CYS + Root_WATER -> Root_ADENOSINE + Root_HOMO-CYS  (cytosol)
   Genes: Root_GN7V-42379 or Root_GN7V-46403 or Root_GN7V-58820 or Root_GN7V-62324

318. Root_R_ADENOSINE-KINASE-RXN_c
   Root_ADENOSINE + Root_ATP -> Root_ADP + Root_AMP + Root_PROTON  (cytosol)
   Genes: Root_GN7V-66442 or Root_GN7V-49849 or Root_GN7V-51287 or Root_GN7V-51617 or Root_GN7V-52350 or Root_GN7V-53943

319. Root_R_1.5.1.20-RXN_c
   Root_METHYLENE-THF + Root_NADH + Root_PROTON -> Root_5-METHYL-THF + Root_NAD  (cytosol)
   Genes: Root_GN7V-52161 or Root_GN7V-63761

320. Root_R_1.1.1.255-RXN_c
   Root_MANNITOL + Root_NAD -> Root_CPD-15373 + Root_NADH + Root_PROTON  (cytosol)

321. Root_R_RXN-14500_c
   Root_CPD-15373 -> Root_D-mannopyranose  (cytosol)

322. Root_R_MANNKIN-RXN_c
   Root_ATP + Root_D-mannopyranose -> Root_ADP + Root_MANNOSE-6P + Root_PROTON  (cytosol)
   Genes: Root_GN7V-43253 or Root_GN7V-57088 or Root_GN7V-49822 or Root_GN7V-41644

323. Root_R_MANNPISOM-RXN_c
   Root_MANNOSE-6P -> Root_FRUCTOSE-6P  (cytosol)
   Genes: Root_GN7V-44271 or Root_GN7V-50314 or Root_GN7V-50721 or Root_GN7V-62188

324. Root_R_2.7.1.90-RXN_c
   Root_FRUCTOSE-6P + Root_PPI -> Root_FRUCTOSE-16-DIPHOSPHATE + Root_PROTON + Root_Pi  (cytosol)
   Genes: Root_GN7V-41729 or Root_GN7V-42592 or Root_GN7V-43959 or Root_GN7V-44369 or Root_GN7V-51164 or Root_GN7V-52282 or Root_GN7V-52417 or Root_GN7V-52437 or Root_GN7V-54647 or Root_GN7V-55758 or Root_GN7V-55937 or Root_GN7V-63268

325. Root_R_F16ALDOLASE-RXN_c
   Root_FRUCTOSE-16-DIPHOSPHATE -> Root_DIHYDROXY-ACETONE-PHOSPHATE + Root_GAP  (cytosol)
   Genes: Root_GN7V-64230 or Root_GN7V-58287 or Root_GN7V-51992 or Root_GN7V-61737 or Root_GN7V-51502 or Root_GN7V-56214 or Root_GN7V-58257 or Root_GN7V-50120 or Root_GN7V-55582 or Root_GN7V-48939 or Root_GN7V-48629 or Root_GN7V-52776 or Root_GN7V-44396 or Root_GN7V-52823 or Root_GN7V-40724

326. Root_R_1.2.1.9-RXN_c
   Root_GAP + Root_NADP + Root_WATER -> Root_G3P + Root_NADPH + 2 Root_PROTON  (cytosol)
   Genes: Root_GN7V-40845 or Root_GN7V-59457 or Root_GN7V-59982

327. Root_R_3-PHOSPHOGLYCERATE-PHOSPHATASE-RXN_c
   Root_G3P + Root_WATER -> Root_GLYCERATE + Root_Pi  (cytosol)
   Genes: Root_GN7V-42958

328. Root_R_GAPOXNPHOSPHN-RXN_c
   Root_GAP + Root_NAD + Root_Pi -> Root_DPG + Root_NADH + Root_PROTON  (cytosol)
   Genes: Root_GN7V-46171 or Root_GN7V-44444 or Root_GN7V-54075 or Root_GN7V-57445 or Root_GN7V-53553 or Root_GN7V-66521 or Root_GN7V-45370 or Root_GN7V-47655 or Root_GN7V-49632 or Root_GN7V-51082 or Root_GN7V-51273 or Root_GN7V-56340 or Root_GN7V-58526 or Root_GN7V-58711 or Root_GN7V-59014 or Root_GN7V-60975

329. Root_R_RXN-10745-NAD_c
   Root_NADH + Root_OXYGEN-MOLECULE + Root_PROTON -> Root_HYDROGEN-PEROXIDE + Root_NAD  (cytosol)
   Genes: Root_GN7V-65412 or Root_GN7V-40491 or Root_GN7V-41966 or Root_GN7V-45885 or Root_GN7V-48192 or Root_GN7V-49317 or Root_GN7V-50188 or Root_GN7V-50569 or Root_GN7V-50851 or Root_GN7V-51779 or Root_GN7V-52398 or Root_GN7V-54261 or Root_GN7V-56857 or Root_GN7V-57414 or Root_GN7V-60306 or Root_GN7V-60887 or Root_GN7V-62266 or Root_GN7V-62557

330. Root_R_L-ASCORBATE-PEROXIDASE-RXN_c
   Root_ASCORBATE + Root_HYDROGEN-PEROXIDE + Root_PROTON -> Root_L-DEHYDRO-ASCORBATE + 2 Root_WATER  (cytosol)
   Genes: Root_GN7V-59729 or Root_GN7V-41364

331. Root_R_1.8.5.1-RXN_c
   2 Root_GLUTATHIONE + Root_L-DEHYDRO-ASCORBATE -> Root_ASCORBATE + Root_OXIDIZED-GLUTATHIONE + Root_PROTON  (cytosol)
   Genes: Root_GN7V-48942 or Root_GN7V-52337 or Root_GN7V-63623 or Root_GN7V-64803 or Root_GN7V-65178 or Root_GN7V-65483 or Root_GN7V-65850 or Root_GN7V-65899 or Root_GN7V-66048 or Root_GN7V-66098 or Root_GN7V-66117 or Root_GN7V-66372 or Root_GN7V-66404 or Root_GN7V-66953 or Root_GN7V-67173 or Root_GN7V-63573

332. Root_R_RXN-12440_c
   Root_ASCORBATE + Root_HYDROGEN-PEROXIDE + Root_PROTON -> Root_L-DEHYDRO-ASCORBATE + 2 Root_WATER  (cytosol)
   Genes: Root_GN7V-51371 or Root_GN7V-66646 or Root_GN7V-67004 or Root_GN7V-66229 or Root_GN7V-64993 or Root_GN7V-57833 or Root_GN7V-51428 or Root_GN7V-51969 or Root_GN7V-41889 or Root_GN7V-53242 or Root_GN7V-46867 or Root_GN7V-66899 or Root_GN7V-61834 or Root_GN7V-41364 or Root_GN7V-44035 or Root_GN7V-59729 or Root_GN7V-63811 or Root_GN7V-56637

333. TRS_WATER
   Root_WATER -> Leave_WATER  (cytosol)

334. Leave_R_CDPREDUCT-RXN_c
   Leave_DCDP + Leave_Ox-Thioredoxin + Leave_WATER -> Leave_CDP + Leave_Red-Thioredoxin  (cytosol)

335. Leave_R_DCTP-PYROPHOSPHATASE-RXN_c
   Leave_DCTP + Leave_WATER -> Leave_DCMP + Leave_PPI + Leave_PROTON  (cytosol)
   Genes: Leave_GN7V-66866 or Leave_GN7V-48490 or Leave_GN7V-50999 or Leave_GN7V-53381 or Leave_GN7V-57829 or Leave_GN7V-58275 or Leave_GN7V-60236 or Leave_GN7V-61116

336. Leave_R_RXN-7913_c
   Leave_ATP + Leave_DCMP -> Leave_ADP + Leave_DCDP  (cytosol)
   Genes: Leave_GN7V-54701 or Leave_GN7V-57850

337. Leave_R_DCDPKIN-RXN_c
   Leave_ATP + Leave_DCDP -> Leave_ADP + Leave_DCTP  (cytosol)
   Genes: Leave_GN7V-45814 or Leave_GN7V-63860

338. Leave_R_DUTP-PYROP-RXN_c
   Leave_DUTP + Leave_WATER -> Leave_DUMP + Leave_PPI + Leave_PROTON  (cytosol)
   Genes: Leave_GN7V-45724 or Leave_GN7V-64092

339. Leave_R_F16BDEPHOS-RXN_c
   Leave_FRUCTOSE-16-DIPHOSPHATE + Leave_WATER -> Leave_FRUCTOSE-6P + Leave_Pi  (cytosol)
   Genes: Leave_GN7V-43841 or Leave_GN7V-49780 or Leave_GN7V-49814 or Leave_GN7V-52888 or Leave_GN7V-54730 or Leave_GN7V-62771 or Leave_GN7V-62893 or Leave_GN7V-63361 or Leave_GN7V-63932

340. Leave_R_6PFRUCTPHOS-RXN_c
   Leave_ATP + Leave_FRUCTOSE-6P -> Leave_ADP + Leave_FRUCTOSE-16-DIPHOSPHATE + Leave_PROTON  (cytosol)
   Genes: Leave_GN7V-65207 or Leave_GN7V-65792 or Leave_GN7V-66059 or Leave_GN7V-66538 or Leave_GN7V-66593 or Leave_GN7V-66703 or Leave_GN7V-42242 or Leave_GN7V-44356 or Leave_GN7V-45920 or Leave_GN7V-46025 or Leave_GN7V-46497 or Leave_GN7V-46717 or Leave_GN7V-47824 or Leave_GN7V-48632 or Leave_GN7V-50393 or Leave_GN7V-52061 or Leave_GN7V-52451 or Leave_GN7V-52576 or Leave_GN7V-52637 or Leave_GN7V-55844 or Leave_GN7V-56956 or Leave_GN7V-58595 or Leave_GN7V-62507

341. TSR_FRUCTOSE-16-DIPHOSPHATE
   0.25 Leave_ATP + Leave_FRUCTOSE-16-DIPHOSPHATE + 0.25 Root_ATP -> 0.25 Leave_ADP + 0.25 Leave_PROTON + 0.25 Leave_Pi + 0.25 Root_ADP + Root_FRUCTOSE-16-DIPHOSPHATE + 0.25 Root_PROTON + 0.25 Root_Pi  (cytosol)

342. Root_R_2.7.7.1-RXN_c
   Root_ATP + Root_NICOTINAMIDE_NUCLEOTIDE + Root_PROTON -> Root_NAD + Root_PPI  (cytosol)
   Genes: Root_GN7V-67005 or Root_GN7V-41394 or Root_GN7V-46041 or Root_GN7V-51385 or Root_GN7V-56116

343. Root_R_1.5.1.9-RXN_c
   Root_NAD + Root_SACCHAROPINE + Root_WATER -> Root_ALLYSINE + Root_GLT + Root_NADH + Root_PROTON  (cytosol)
   Genes: Root_GN7V-48641 or Root_GN7V-59155

344. Root_R_ALLYSINE-DEHYDROG-RXN_c
   Root_ALLYSINE + Root_NAD + Root_WATER -> Root_CPD-468 + Root_NADH + 2 Root_PROTON  (cytosol)

345. Root_R_2-AMINOADIPATE-AMINOTRANSFERASE-RXN_c
   Root_2-KETOGLUTARATE + Root_CPD-468 -> Root_2K-ADIPATE + Root_GLT  (cytosol)

346. TRS_GLT
   0.25 Leave_ATP + 0.25 Root_ATP + Root_GLT -> 0.25 Leave_ADP + Leave_GLT + 0.25 Leave_PROTON + 0.25 Leave_Pi + 0.25 Root_ADP + 0.25 Root_PROTON + 0.25 Root_Pi  (cytosol)

347. TSR_GLT
   0.25 Leave_ATP + Leave_GLT + 0.25 Root_ATP -> 0.25 Leave_ADP + 0.25 Leave_PROTON + 0.25 Leave_Pi + 0.25 Root_ADP + Root_GLT + 0.25 Root_PROTON + 0.25 Root_Pi  (cytosol)

348. Root_R_GLURS-RXN_c
   Root_ATP + Root_GLT-tRNAs + Root_GLT + Root_PROTON -> Root_AMP + Root_Charged-GLT-tRNAs + Root_PPI  (cytosol)
   Genes: Root_GN7V-66667 or Root_GN7V-40866 or Root_GN7V-41380 or Root_GN7V-50443 or Root_GN7V-52622 or Root_GN7V-61448

349. Root_R_BiomassRoot
   51.9526 Root_4-AMINO-BUTYRATE + 38.0022 Root_5-OXOPROLINE + 102.342 Root_ALPHA-D-GALACTOSE + 1.89973 Root_ATP + 681.77 Root_BETA-D-FRUCTOSE + 1492.16 Root_CELLULOSE + 25.756 Root_CIT + 354.311 Root_CONIFERYL-ALCOHOL + 33.4682 Root_COUMARYL-ALCOHOL + 41.7734 Root_CYS + 48.6961 Root_Charged-ALA-tRNAs + 0.243643 Root_Charged-ASN-tRNAs + 36.5117 Root_Charged-ASP-tRNAs + 1.88307 Root_Charged-CYS-tRNAs + 25.4945 Root_Charged-GLN-tRNAs + 28.3815 Root_Charged-GLT-tRNAs + 47.9047 Root_Charged-GLY-tRNAs + 26.9478 Root_Charged-ILE-tRNAs + 36.2519 Root_Charged-LEU-tRNAs + 120.018 Root_Charged-LYS-tRNAs + 10.92 Root_Charged-MET-tRNAs + 23.9382 Root_Charged-PHE-tRNAs + 36.7461 Root_Charged-PRO-tRNAs + 35.0128 Root_Charged-SER-tRNAs + 29.8354 Root_Charged-THR-tRNAs + 0.188491 Root_Charged-TRP-tRNAs + 16.0322 Root_Charged-TYR-tRNAs + 37.0417 Root_Charged-VAL-tRNAs + 10.2585 Root_DATP + 6.28749 Root_DCTP + 6.28749 Root_DGTP + 75.8243 Root_FUM + 224.364 Root_GDP-L-GALACTOSE + 60.3337 Root_GDP-MANNOSE + 36.5521 Root_GLC + 82.6808 Root_GLT + 6.15095 Root_GLY + 1.89973 Root_GTP + 8.06783 Root_ILE + 142.759 Root_L-ALPHA-ALANINE + 45.6342 Root_L-ASPARTATE + 20.3365 Root_LEU + 18.2 Root_LINOLEIC_ACID + 6.71812 Root_LYS + 120.057 Root_MAL + 3.45466 Root_MET + 29.7473 Root_MYO-INOSITOL + 29.7473 Root_OLEATE-CPD + 24.8148 Root_PALMITATE + 3.976 Root_PHE + 9.98991 Root_PRO + 73.1291 Root_PUTRESCINE + 152.149 Root_RIBOSE-5P + 50.4591 Root_SER + 45.9482 Root_SINAPYL-ALCOHOL + 30.3845 Root_STEARIC_ACID + 4.43973 Root_SUCROSE + 5.95322 Root_SUC + 40.5179 Root_THR + 10.2585 Root_TTP + 21.3099 Root_TYR + 1066.36 Root_UDP-D-XYLOSE + 23.6161 Root_UDP-GLUCOSE + 250.408 Root_UDP-L-RHAMNOSE + 1.89973 Root_UTP + 12.4967 Root_VAL + 2227.82 Root_WATER -> 48.6961 Root_ALA-tRNAs + 0.243643 Root_ASN-tRNAs + 36.5117 Root_ASP-tRNAs + Root_BiomassRoot + 0.899732 Root_CTP + 1.88307 Root_CYS-tRNAs + 284.697 Root_GDP + 25.4945 Root_GLN-tRNAs + 28.3815 Root_GLT-tRNAs + 47.9047 Root_GLY-tRNAs + 26.9478 Root_ILE-tRNAs + 36.2519 Root_LEU-tRNAs + 120.018 Root_LYS-tRNAs + 10.92 Root_MET-tRNAs + 23.9382 Root_PHE-tRNAs + 40.691 Root_PPI + 36.7461 Root_PRO-tRNAs + 1009.88 Root_PROTON + 35.0128 Root_SER-tRNAs + 29.8354 Root_THR-tRNAs + 0.188491 Root_TRP-tRNAs + 16.0322 Root_TYR-tRNAs + 1340.38 Root_UDP + 37.0417 Root_VAL-tRNAs  (cytosol)

350. Root_R_ALANINE--TRNA-LIGASE-RXN_c
   Root_ALA-tRNAs + Root_ATP + Root_L-ALPHA-ALANINE + Root_PROTON -> Root_AMP + Root_Charged-ALA-tRNAs + Root_PPI  (cytosol)
   Genes: Root_GN7V-65542 or Root_GN7V-67035 or Root_GN7V-47511 or Root_GN7V-52801 or Root_GN7V-56866 or Root_GN7V-64169

351. Root_R_HYPOXANPRIBOSYLTRAN-RXN_c
   Root_IMP + Root_PPI -> Root_HYPOXANTHINE + Root_PRPP  (cytosol)
   Genes: Root_GN7V-46076 or Root_GN7V-51207

352. Root_R_RXN-7682_c
   Root_HYPOXANTHINE + Root_NAD + Root_WATER -> Root_NADH + Root_PROTON + Root_XANTHINE  (cytosol)
   Genes: Root_GN7V-50741 or Root_GN7V-55842

353. Root_R_RXN-12754_c
   Root_NADH + Root_WATER -> Root_CPD0-2472  (cytosol)

354. Root_R_RXN-12752_c
   Root_CPD0-2472 -> Root_CPD-653  (cytosol)
   Genes: Root_GN7V-51722 or Root_GN7V-65459

355. Root_R_4.2.1.93-RXN_c
   Root_ATP + Root_CPD-653 -> Root_ADP + Root_NADH + Root_PROTON + Root_Pi  (cytosol)
   Genes: Root_GN7V-65869 or Root_GN7V-65879

356. Root_R_RXN0-5330-(NAD)_c
   Root_NADH + Root_PROTON + Root_Ubiquinones -> Root_NAD + Root_Ubiquinols  (cytosol)
   Genes: Root_GN7V-58428 or Root_GN7V-45650 or Root_GN7V-63423 or Root_GN7V-44520 or Root_GN7V-62194 or Root_GN7V-62049 or Root_GN7V-43963 or Root_GN7V-43845 or Root_GN7V-55833 or Root_GN7V-61933 or Root_GN7V-42805 or Root_GN7V-41653 or Root_GN7V-47605 or Root_GN7V-53288 or Root_GN7V-64914 or Root_GN7V-64985 or Root_GN7V-65231 or Root_GN7V-65255 or Root_GN7V-65277 or Root_GN7V-65322 or Root_GN7V-65435 or Root_GN7V-65471 or Root_GN7V-66053 or Root_GN7V-66880

357. Root_R_AMINOBUTDEHYDROG-RXN_c
   Root_4-AMINO-BUTYRALDEHYDE + Root_NAD + Root_WATER -> Root_4-AMINO-BUTYRATE + Root_NADH + 2 Root_PROTON  (cytosol)
   Genes: Root_GN7V-64493 or Root_GN7V-50376 or Root_GN7V-48797

358. Root_R_2.7.7.13-RXN_c
   Root_GTP + Root_MANNOSE-1P + Root_PROTON -> Root_GDP-MANNOSE + Root_PPI  (cytosol)
   Genes: Root_GN7V-42597 or Root_GN7V-46438 or Root_GN7V-47333 or Root_GN7V-51872 or Root_GN7V-54288 or Root_GN7V-60421 or Root_GN7V-60462 or Root_GN7V-63757 or Root_GN7V-64368

359. Root_R_GDPMANDEHYDRA-RXN_c
   Root_GDP-MANNOSE -> Root_GDP-4-DEHYDRO-6-DEOXY-D-MANNOSE + Root_WATER  (cytosol)
   Genes: Root_GN7V-42885 or Root_GN7V-49966

360. Root_R_1.5.1.8-RXN_c
   Root_NADP + Root_SACCHAROPINE + Root_WATER -> Root_2-KETOGLUTARATE + Root_LYS + Root_NADPH + Root_PROTON  (cytosol)
   Genes: Root_GN7V-48641 or Root_GN7V-59155

361. Root_R_ALANINE-AMINOTRANSFERASE-RXN_c
   Root_2-KETOGLUTARATE + Root_L-ALPHA-ALANINE -> Root_GLT + Root_PYRUVATE  (cytosol)
   Genes: Root_GN7V-46060 or Root_GN7V-51425 or Root_GN7V-59124 or Root_GN7V-53081 or Root_GN7V-64082 or Root_GN7V-42853

362. Root_R_GLUTAMATE-DEHYDROGENASE-NADP+-RXN_c
   Root_GLT + Root_NADP + Root_WATER -> Root_2-KETOGLUTARATE + Root_AMMONIUM + Root_NADPH + Root_PROTON  (cytosol)
   Genes: Root_GN7V-43745 or Root_GN7V-45912 or Root_GN7V-50276 or Root_GN7V-53809 or Root_GN7V-63547 or Root_GN7V-63988

363. Root_R_ASPAMINOTRANS-RXN_c
   Root_2-KETOGLUTARATE + Root_L-ASPARTATE -> Root_GLT + Root_OXALACETIC_ACID  (cytosol)
   Genes: Root_GN7V-55492 or Root_GN7V-63780 or Root_GN7V-48344 or Root_GN7V-50509 or Root_GN7V-62172 or Root_GN7V-48800 or Root_GN7V-43846 or Root_GN7V-49869 or Root_GN7V-49377 or Root_GN7V-47897 or Root_GN7V-47759 or Root_GN7V-47635 or Root_GN7V-61625 or Root_GN7V-50050 or Root_GN7V-42854 or Root_GN7V-64674

364. Root_R_GLUTAMINESYN-RXN_c
   Root_AMMONIUM + Root_ATP + Root_GLT -> Root_ADP + Root_GLN + Root_PROTON + Root_Pi  (cytosol)
   Genes: Root_GN7V-47920 or Root_GN7V-50185 or Root_GN7V-50283 or Root_GN7V-53236 or Root_GN7V-55666 or Root_GN7V-56667 or Root_GN7V-56833 or Root_GN7V-56947 or Root_GN7V-57534 or Root_GN7V-60144 or Root_GN7V-61211 or Root_GN7V-61885 or Root_GN7V-63540 or Root_GN7V-63589

365. TRS_GLN
   0.25 Leave_ATP + 0.25 Root_ATP + Root_GLN -> 0.25 Leave_ADP + Leave_GLN + 0.25 Leave_PROTON + 0.25 Leave_Pi + 0.25 Root_ADP + 0.25 Root_PROTON + 0.25 Root_Pi  (cytosol)

366. Leave_R_GLUTAMIN-RXN_c
   Leave_GLN + Leave_WATER -> Leave_AMMONIUM + Leave_GLT  (cytosol)
   Genes: Leave_GN7V-62829 or Leave_GN7V-62090 or Leave_GN7V-61857 or Leave_GN7V-43205 or Leave_GN7V-64537 or Leave_GN7V-64627 or Leave_GN7V-65032 or Leave_GN7V-65751 or Leave_GN7V-65991 or Leave_GN7V-41274 or Leave_GN7V-42050 or Leave_GN7V-43803 or Leave_GN7V-44377 or Leave_GN7V-45656 or Leave_GN7V-46118 or Leave_GN7V-47631 or Leave_GN7V-47785 or Leave_GN7V-47939 or Leave_GN7V-48118 or Leave_GN7V-49924 or Leave_GN7V-52289 or Leave_GN7V-53237 or Leave_GN7V-56809 or Leave_GN7V-60301 or Leave_GN7V-62859

367. Leave_R_GLUTAMINE--TRNA-LIGASE-RXN_c
   Leave_ATP + Leave_GLN-tRNAs + Leave_GLN -> Leave_AMP + Leave_Charged-GLN-tRNAs + Leave_PPI  (cytosol)
   Genes: Leave_GN7V-42398 or Leave_GN7V-49021 or Leave_GN7V-50353 or Leave_GN7V-58108

368. TSR_GLN
   0.25 Leave_ATP + Leave_GLN + 0.25 Root_ATP -> 0.25 Leave_ADP + 0.25 Leave_PROTON + 0.25 Leave_Pi + 0.25 Root_ADP + Root_GLN + 0.25 Root_PROTON + 0.25 Root_Pi  (cytosol)

369. Root_R_ASNSYNB-RXN_c
   Root_ATP + Root_GLN + Root_L-ASPARTATE + Root_WATER -> Root_AMP + Root_ASN + Root_GLT + Root_PPI + Root_PROTON  (cytosol)
   Genes: Root_GN7V-64627 or Root_GN7V-65032 or Root_GN7V-45656 or Root_GN7V-47939 or Root_GN7V-52289 or Root_GN7V-53237 or Root_GN7V-56809 or Root_GN7V-60301 or Root_GN7V-62859

370. Root_R_ASPARAGHYD-RXN_c
   Root_ASN + Root_WATER -> Root_AMMONIUM + Root_L-ASPARTATE  (cytosol)
   Genes: Root_GN7V-45075 or Root_GN7V-50587 or Root_GN7V-49592 or Root_GN7V-55296 or Root_GN7V-42716 or Root_GN7V-53100 or Root_GN7V-62762

371. Root_R_GMP-SYN-NH3-RXN_c
   Root_AMMONIUM + Root_ATP + Root_XANTHOSINE-5-PHOSPHATE -> Root_AMP + Root_GMP + Root_PPI + 2 Root_PROTON  (cytosol)

372. Root_R_GUANYL-KIN-RXN_c
   Root_ATP + Root_GMP -> Root_ADP + Root_GDP  (cytosol)
   Genes: Root_GN7V-66692 or Root_GN7V-40631 or Root_GN7V-50096 or Root_GN7V-50294 or Root_GN7V-50818 or Root_GN7V-56129 or Root_GN7V-56831

373. Root_R_GDPKIN-RXN_c
   Root_ATP + Root_GDP -> Root_ADP + Root_GTP  (cytosol)
   Genes: Root_GN7V-52215 or Root_GN7V-56959

374. Root_R_4.1.1.32-RXN_c
   Root_GTP + Root_OXALACETIC_ACID -> Root_CARBON-DIOXIDE + Root_GDP + Root_PHOSPHO-ENOL-PYRUVATE  (cytosol)
   Genes: Root_GN7V-63099 or Root_GN7V-44934 or Root_GN7V-44890 or Root_GN7V-58263 or Root_GN7V-53393 or Root_GN7V-66714

375. Root_R_MANNPGUANYLTRANGDP-RXN_c
   Root_GDP + Root_MANNOSE-1P + Root_PROTON -> Root_GDP-MANNOSE + Root_Pi  (cytosol)
   Genes: Root_GN7V-64368 or Root_GN7V-42813 or Root_GN7V-51872 or Root_GN7V-60188 or Root_GN7V-53871 or Root_GN7V-53190

376. Root_R_RXN-1882_c
   Root_GDP-MANNOSE -> Root_GDP-L-GALACTOSE  (cytosol)
   Genes: Root_GN7V-41117 or Root_GN7V-48922 or Root_GN7V-53540 or Root_GN7V-54869 or Root_GN7V-61321

377. Root_R_RXN4FS-12_c
   Root_GDP-L-GALACTOSE + Root_MANNOSE-1P -> Root_CPDQT-4 + Root_GDP-MANNOSE  (cytosol)
   Genes: Root_GN7V-42813 or Root_GN7V-60188 or Root_GN7V-53871 or Root_GN7V-53190

378. Root_R_RXNQT-4142_c
   Root_CPDQT-4 + Root_WATER -> Root_L-Galactopyranose + Root_Pi  (cytosol)
   Genes: Root_GN7V-62723 or Root_GN7V-47104 or Root_GN7V-55181 or Root_GN7V-60803 or Root_GN7V-41122

379. Root_R_RXN-1884_c
   Root_L-Galactopyranose + Root_NAD -> Root_CPD-330 + Root_NADH + Root_PROTON  (cytosol)
   Genes: Root_GN7V-55812 or Root_GN7V-60351

380. Root_R_ARGDECARBOX-RXN_c
   Root_ARG + Root_PROTON -> Root_AGMATHINE + Root_CARBON-DIOXIDE  (cytosol)
   Genes: Root_GN7V-43021 or Root_GN7V-52890 or Root_GN7V-57005

381. Root_R_AGMATINE-DEIMINASE-RXN_c
   Root_AGMATHINE + Root_WATER -> Root_AMMONIUM + Root_CPD-597  (cytosol)
   Genes: Root_GN7V-49418

382. Root_R_RXN-14325_c
   Root_AMMONIUM + Root_ATP + Root_UTP -> Root_ADP + Root_CTP + 2 Root_PROTON + Root_Pi  (cytosol)

383. Root_R_P-PANTOCYSLIG-RXN_c
   Root_4-P-PANTOTHENATE + Root_CTP + Root_CYS -> Root_CMP + Root_PPI + Root_PROTON + Root_R-4-PHOSPHOPANTOTHENOYL-L-CYSTEINE  (cytosol)
   Genes: Root_GN7V-48857 or Root_GN7V-62868

384. Root_R_RXN-14026_c
   Root_CMP + Root_WATER -> Root_CYTIDINE + Root_Pi  (cytosol)
   Genes: Root_GN7V-52353

385. Root_R_CYTIDEAM2-RXN_c
   Root_CYTIDINE + Root_PROTON + Root_WATER -> Root_AMMONIUM + Root_URIDINE  (cytosol)
   Genes: Root_GN7V-43648 or Root_GN7V-53945 or Root_GN7V-59444 or Root_GN7V-61024

386. TRN_AMMONIUM
   0.25 Nodule_ATP + Root_AMMONIUM + 0.25 Root_ATP -> 0.25 Nodule_ADP + Nodule_MNXM15 + 0.25 Nodule_MNXM1 + 0.25 Nodule_MNXM9 + 0.25 Root_ADP + 0.25 Root_PROTON + 0.25 Root_Pi  (cytosol)

387. Nodule_R_ADP-DEAMINASE-RXN_c
   Nodule_ADP + Nodule_MNXM1 + Nodule_MNXM2 -> Nodule_IDP + Nodule_MNXM15  (cytosol)
   Genes: Nodule_GN7V-50643 or Nodule_GN7V-56329 or Nodule_GN7V-56224 or Nodule_GN7V-43779 or Nodule_GN7V-60614 or Nodule_GN7V-42770 or Nodule_GN7V-59325